A KEGG organism pathway
Organism: Acidovorax sp. FHTAMBA (Prokaryotes > Bacteria > Betaproteobacteria > Acidovorax)
Derived from the reference map by orthology, which does not show that the pathway is active here.
Only part of this genome's gene assignments is listed here.

Reaction sequence 1 (genes listed for only part of it)
Step 1: Acetyl-CoA + Oxaloacetate <=> Citrate. Citrate + CoA <=> Acetyl-CoA + H2O + Oxaloacetate (R00351, EC 2.3.3.5). Catalysed by 2-methylcitrate synthase: prpC (AAFF19_08990).
Step 2: Citrate <=> cis-Aconitate. Citrate <=> cis-Aconitate + H2O (R01325, EC 4.2.1.3). Catalysed by aconitate hydratase 2 / 2-methylisocitrate dehydratase: acnB (AAFF19_16375).
Step 3: cis-Aconitate <=> Isocitrate. Isocitrate <=> cis-Aconitate + H2O (R01900, EC 4.2.1.3). Catalysed by aconitate hydratase 2 / 2-methylisocitrate dehydratase: acnB.
Step 4: Isocitrate => Glyoxylate. Isocitrate <=> Succinate + Glyoxylate (R00479, EC 4.1.3.1). Catalysed by isocitrate/methylisocitrate lyase: aceA (AAFF19_11435).
Step 5: Acetyl-CoA + Glyoxylate => (S)-Malate. Reaction R00472 or R00473 then R10612.
Step 6: (S)-Malate <=> Oxaloacetate. Reaction R00342.

Further reactions
* (R)-Methylmalonyl-CoA <=> Succinyl-CoA (R00833, EC 5.4.99.2). Catalysed by methylmalonyl-CoA mutase: scpA (AAFF19_13225).
* Glycine => Ammonia. Glycine + Tetrahydrofolate + NAD+ <=> 5,10-Methylenetetrahydrofolate + Ammonia + CO2 + NADH + H+ (R01221, EC 1.4.1.27). Catalysed by dihydrolipoyl dehydrogenase: lpdA (AAFF19_12735), lpdA (AAFF19_13750); glycine cleavage system T protein (aminomethyltransferase): gcvT (AAFF19_12225).
* Acetate => Acetyl-CoA. ATP + Acetate + CoA <=> AMP + Diphosphate + Acetyl-CoA (R00235, EC 6.2.1.1). Catalysed by acetyl-CoA synthetase: acs (AAFF19_09990).
* N-Formylderivatives => Formate. 10-Formyltetrahydrofolate + H2O <=> Formate + Tetrahydrofolate (R00944, EC 3.5.1.10). Catalysed by formyltetrahydrofolate deformylase: purU (AAFF19_03495).

The pathway described above: Glyoxylate and dicarboxylate metabolism - Acidovorax sp. FHTAMBA
KEGG pathway acix00630
Class: Metabolism > Carbohydrate metabolism
